iECD_1391 (pascalaldo/bigg_models_data): Transport, Outer Membrane Porin (part 2 of 2)
Organism: an organism or community that the file does not name
287 reactions and 7 genes.
The model file names no subsystems; reactions are grouped by the subsystem or pathway that their identifiers have in BiGG, VMH, KEGG or MetaCyc, so a group may be only a fragment of its pathway.

142. GTP transport via diffusion (extracellular to periplasm)
   GTP [extracellular space] ⇌ GTP [periplasm]
   Genes: ECD_00238 or ECD_00933 or ECD_01348 or ECD_02142

143. hydrogen peroxide transport via diffusion (external)
   Hydrogen peroxide [extracellular space] ⇌ Hydrogen peroxide [periplasm]
   Genes: ECD_00238 or ECD_00933 or ECD_01348 or ECD_02142

144. H2O transport via diffusion (extracellular to periplasm)
   H2O [extracellular space] ⇌ H2O [periplasm]
   Genes: ECD_00961 or ECD_03760 or ECD_02142 or ECD_00238 or ECD_01296 or ECD_01348 or ECD_00933 (can also be spontaneous)

145. h2s transport via diffusion (extracellular to periplasm)
   Hydrogen sulfide [extracellular space] ⇌ Hydrogen sulfide [periplasm]
   Genes: ECD_00238 or ECD_00933 or ECD_01348 or ECD_02142

146. hydrogen transport via diffusion (extracellular to periplasm)
   H2 [extracellular space] ⇌ H2 [periplasm]
   Genes: ECD_00238 or ECD_00933 or ECD_01348 or ECD_02142

147. 3-hydroxycinnamic acid transport via diffusion (extracellular to periplasm)
   3-hydroxycinnamic acid [extracellular space] ⇌ 3-hydroxycinnamic acid [periplasm]
   Genes: ECD_00238 or ECD_00933 or ECD_01348 or ECD_02142

148. mercury (Hg+2) transport via diffusion (extracellular to periplasm)
   Hg2+ [extracellular space] ⇌ Hg2+ [periplasm]
   Genes: ECD_00238 or ECD_00933 or ECD_01348 or ECD_02142

149. L-histidine transport via diffusion (extracellular to periplasm)
   L-Histidine [extracellular space] ⇌ L-Histidine [periplasm]
   Genes: ECD_00238 or ECD_00933 or ECD_01348 or ECD_02142

150. L-homoserine transport via diffusion (extracellular to periplasm)
   L-Homoserine [extracellular space] ⇌ L-Homoserine [periplasm]
   Genes: ECD_00238 or ECD_00933 or ECD_01348 or ECD_02142

151. 3-(3-hydroxyphenyl)propionate transport via diffusion (extracellular to periplasm)
   3-(3-hydroxy-phenyl)propionate [extracellular space] ⇌ 3-(3-hydroxy-phenyl)propionate [periplasm]
   Genes: ECD_00933 or ECD_01348 or ECD_02142 or ECD_00238

152. Hexanoate transport via diffusion (extracellular to periplasm)
   Hexanoate (n-C6:0) [extracellular space] ⇌ Hexanoate (n-C6:0) [periplasm]
   Genes: ECD_02142 or ECD_00238 or ECD_00933 or ECD_01348

153. Hypoxanthine transport via diffusion (extracellular to periplasm)
   Hypoxanthine [extracellular space] ⇌ Hypoxanthine [periplasm]
   Genes: ECD_00238 or ECD_00933 or ECD_01348 or ECD_02142

154. proton transport via diffusion (extracellular to periplasm)
   H+ [extracellular space] ⇌ H+ [periplasm]
   Genes: ECD_00933 or ECD_01348 or ECD_02142 or ECD_00238

155. L-idonate transport via diffusion (extracellular to periplasm)
   L-Idonate [extracellular space] ⇌ L-Idonate [periplasm]
   Genes: ECD_00238 or ECD_00933 or ECD_01348 or ECD_02142

156. L-isoleucine transport via diffusion (extracellular to periplasm)
   L-Isoleucine [extracellular space] ⇌ L-Isoleucine [periplasm]
   Genes: ECD_00238 or ECD_00933 or ECD_01348 or ECD_02142

157. IMP transport via diffusion (extracellular to periplasm)
   IMP [extracellular space] ⇌ IMP [periplasm]
   Genes: ECD_00238 or ECD_00933 or ECD_01348 or ECD_02142

158. Indole transport via diffusion (extracellular to periplasm)
   Indole [extracellular space] ⇌ Indole [periplasm]
   Genes: ECD_00238 or ECD_00933 or ECD_01348 or ECD_02142

159. inositol transport via diffusion (extracellular to periplasm)
   myo-Inositol [extracellular space] ⇌ myo-Inositol [periplasm]
   Genes: ECD_00238 or ECD_00933 or ECD_01348 or ECD_02142

160. isethionate transport via diffusion (extracellular to periplasm)
   Isethionic acid [extracellular space] ⇌ Isethionic acid [periplasm]
   Genes: ECD_00238 or ECD_00933 or ECD_01348 or ECD_02142

161. potassium transport via diffusion (extracellular to periplasm)
   potassium [extracellular space] ⇌ potassium [periplasm]
   Genes: ECD_00238 or ECD_00933 or ECD_01348 or ECD_02142

162. L-alanyl-D-glutamate transport via diffusion (extracellular to periplasm)
   L-alanine-D-glutamate [extracellular space] ⇌ L-alanine-D-glutamate [periplasm]
   Genes: ECD_02142 or ECD_01348 or ECD_00238 or ECD_00933

163. L-alanyl-L-glutamate transport via diffusion (extracellular to periplasm)
   L-alanine-L-glutamate [extracellular space] ⇌ L-alanine-L-glutamate [periplasm]
   Genes: ECD_02142 or ECD_01348 or ECD_00238 or ECD_00933

164. Lactose transport via diffusion (extracellular to periplasm)
   Lactose [extracellular space] ⇌ Lactose [periplasm]
   Genes: ECD_00238 or ECD_00933 or ECD_01348 or ECD_02142

165. L-leucine transport via diffusion (extracellular to periplasm)
   L-Leucine [extracellular space] ⇌ L-Leucine [periplasm]
   Genes: ECD_00238 or ECD_00933 or ECD_01348 or ECD_02142

166. lipoate transport via diffusion (extracellular to periplasm)
   Lipoate [extracellular space] ⇌ Lipoate [periplasm]
   Genes: ECD_01348 or ECD_02142 or ECD_00933 or ECD_00238

167. L-lysine transport via diffusion (extracellular to periplasm)
   L-Lysine [extracellular space] ⇌ L-Lysine [periplasm]
   Genes: ECD_00238 or ECD_00933 or ECD_01348 or ECD_02142

168. L-Lyxose transport via diffusion (extracellular to periplasm)
   L-Lyxose [extracellular space] ⇌ L-Lyxose [periplasm]
   Genes: ECD_00238 or ECD_00933 or ECD_01348 or ECD_02142

169. D-Malate transport via diffusion (extracellular to periplasm)
   D-Malate [extracellular space] ⇌ D-Malate [periplasm]
   Genes: ECD_02142 or ECD_01348 or ECD_00238 or ECD_00933

170. Malate transport via diffusion (extracellular to periplasm)
   L-Malate [extracellular space] ⇌ L-Malate [periplasm]
   Genes: ECD_00238 or ECD_00933 or ECD_01348 or ECD_02142

171. Mannose 6-phosphate transport via diffusion (extracellular to periplasm)
   D-Mannose 6-phosphate [extracellular space] ⇌ D-Mannose 6-phosphate [periplasm]
   Genes: ECD_00238 or ECD_00933 or ECD_01348 or ECD_02142

172. 2-O-alpha-mannosyl-D-glycerate transport via diffusion (extracellular to periplasm)
   2(alpha-D-Mannosyl)-D-glycerate [extracellular space] ⇌ 2(alpha-D-Mannosyl)-D-glycerate [periplasm]
   Genes: ECD_00238 or ECD_00933 or ECD_01348 or ECD_02142

173. D-mannose transport via diffusion (extracellular to periplasm)
   D-Mannose [extracellular space] ⇌ D-Mannose [periplasm]
   Genes: ECD_00238 or ECD_00933 or ECD_01348 or ECD_02142

174. melibiose transport via diffusion (extracellular to periplasm)
   Melibiose [extracellular space] ⇌ Melibiose [periplasm]
   Genes: ECD_00238 or ECD_00933 or ECD_01348 or ECD_02142

175. Methanol transport via diffusion (extracellular to periplasm)
   Methanol [extracellular space] ⇌ Methanol [periplasm]
   Genes: ECD_01348 or ECD_00933 or ECD_02142 or ECD_00238

176. D-methionine transport via diffusion (extracellular to periplasm)
   D-Methionine [extracellular space] ⇌ D-Methionine [periplasm]
   Genes: ECD_00238 or ECD_00933 or ECD_01348 or ECD_02142

177. L-methionine S-oxide diffusion (extracellular)
   L-Methionine Sulfoxide [extracellular space] ⇌ L-Methionine Sulfoxide [periplasm]
   Genes: ECD_00238 or ECD_00933 or ECD_01348 or ECD_02142

178. L-methionine R-oxide diffusion (extracellular)
   L-methionine-R-sulfoxide [extracellular space] ⇌ L-methionine-R-sulfoxide [periplasm]
   Genes: ECD_00238 or ECD_00933 or ECD_01348 or ECD_02142

179. L-methionine transport via diffusion (extracellular to periplasm)
   L-Methionine [extracellular space] ⇌ L-Methionine [periplasm]
   Genes: ECD_00238 or ECD_00933 or ECD_01348 or ECD_02142

180. magnesium (Mg+2) transport via diffusion (extracellular to periplasm)
   magnesium [extracellular space] ⇌ magnesium [periplasm]
   Genes: ECD_00238 or ECD_00933 or ECD_01348 or ECD_02142

181. Minocycline transport via diffusion (extracellular to periplasm)
   minocycline [extracellular space] ⇌ minocycline [periplasm]
   Genes: ECD_01348 or ECD_02142 or ECD_00933 or ECD_00238

182. S-methyl-L-methionine transport via diffusion (extracellular to periplasm)
   S-Methyl-L-methionine [extracellular space] ⇌ S-Methyl-L-methionine [periplasm]
   Genes: ECD_00238 or ECD_00933 or ECD_01348 or ECD_02142

183. mannitol transport via diffusion (extracellular to periplasm)
   D-Mannitol [extracellular space] ⇌ D-Mannitol [periplasm]
   Genes: ECD_00238 or ECD_00933 or ECD_01348 or ECD_02142

184. Manganese (Mn+2) transport via diffusion (extracellular to periplasm)
   Mn2+ [extracellular space] ⇌ Mn2+ [periplasm]
   Genes: ECD_00238 or ECD_00933 or ECD_01348 or ECD_02142

185. molybdate transport via diffusion (extracellular to periplasm)
   Molybdate [extracellular space] ⇌ Molybdate [periplasm]
   Genes: ECD_00238 or ECD_00933 or ECD_01348 or ECD_02142

186. methanesulfonate transport via diffusion (extracellular to periplasm)
   methanesulfonate [extracellular space] ⇌ methanesulfonate [periplasm]
   Genes: ECD_00238 or ECD_00933 or ECD_01348 or ECD_02142

187. nitrious oxide transport via diffusion (extracellular to periplasm)
   Nitrous oxide [extracellular space] ⇌ Nitrous oxide [periplasm]
   Genes: ECD_00238 or ECD_00933 or ECD_01348 or ECD_02142

188. Nicotinic acid transport via diffusion (extracellular to periplasm)
   Nicotinate [extracellular space] ⇌ Nicotinate [periplasm]
   Genes: ECD_00238 or ECD_00933 or ECD_01348 or ECD_02142

189. sodium transport via diffusion (extracellular to periplasm)
   Sodium [extracellular space] ⇌ Sodium [periplasm]
   Genes: ECD_00238 or ECD_00933 or ECD_01348 or ECD_02142

190. ammonia transport via diffusion (extracellular to periplasm)
   Ammonium [extracellular space] ⇌ Ammonium [periplasm]
   Genes: ECD_00238 or ECD_00933 or ECD_01348 or ECD_02142

191. nickel transport via diffusion (extracellular to periplasm)
   nickel [extracellular space] ⇌ nickel [periplasm]
   Genes: ECD_00238 or ECD_00933 or ECD_01348 or ECD_02142

192. NMN transport via diffusion (extracellular to periplasm)
   NMN [extracellular space] ⇌ NMN [periplasm]
   Genes: ECD_00238 or ECD_00933 or ECD_01348 or ECD_02142

193. nitrite transport via diffusion (extracellular to periplasm)
   Nitrite [extracellular space] ⇌ Nitrite [periplasm]
   Genes: ECD_00238 or ECD_00933 or ECD_01348 or ECD_02142

194. nitrate transport via diffusion (extracellular to periplasm)
   Nitrate [extracellular space] ⇌ Nitrate [periplasm]
   Genes: ECD_01348 or ECD_00238 or ECD_00933 or ECD_02142

195. nitric oxide transport via diffusion (extracellular to periplasm)
   Nitric oxide [extracellular space] ⇌ Nitric oxide [periplasm]
   Genes: ECD_00238 or ECD_00933 or ECD_01348 or ECD_02142

196. superoxide anion transport via diffusion (extracellular to periplasm)
   Superoxide anion [extracellular space] ⇌ Superoxide anion [periplasm]
   Genes: ECD_01348 or ECD_02142 or ECD_00238 or ECD_00933

197. oxygen transport via diffusion (extracellular to periplasm)
   O2 [extracellular space] ⇌ O2 [periplasm]
   Genes: ECD_00238 or ECD_00933 or ECD_01348 or ECD_02142

198. Octanoate transport via diffusion (extracellular to periplasm)
   octanoate (n-C8:0) [extracellular space] ⇌ octanoate (n-C8:0) [periplasm]
   Genes: ECD_00238 or ECD_00933 or ECD_01348 or ECD_02142

199. ornithine transport via diffusion (extracellular to periplasm)
   Ornithine [extracellular space] ⇌ Ornithine [periplasm]
   Genes: ECD_00238 or ECD_00933 or ECD_01348 or ECD_02142

200. Orotate transport via diffusion (extracellular to periplasm)
   Orotate [extracellular space] ⇌ Orotate [periplasm]
   Genes: ECD_02142 or ECD_01348 or ECD_00933 or ECD_00238

201. phenethylacetaldehyde transport via diffusion (extracellular to periplasm)
   Phenylacetaldehyde [extracellular space] ⇌ Phenylacetaldehyde [periplasm]
   Genes: ECD_00238 or ECD_00933 or ECD_01348 or ECD_02142

202. phenethylamine transport via diffusion (extracellular to periplasm)
   Phenethylamine [extracellular space] ⇌ Phenethylamine [periplasm]
   Genes: ECD_00238 or ECD_00933 or ECD_01348 or ECD_02142

203. L-phenylalanine transport via diffusion (extracellular to periplasm)
   L-Phenylalanine [extracellular space] ⇌ L-Phenylalanine [periplasm]
   Genes: ECD_00238 or ECD_00933 or ECD_01348 or ECD_02142

204. phosphate transport via diffusion (extracellular to periplasm)
   Phosphate [extracellular space] ⇌ Phosphate [periplasm]
   Genes: ECD_00238 or ECD_00933 or ECD_01348 or ECD_02142

205. Pantothenate transport via diffusion (extracellular to periplasm)
   (R)-Pantothenate [extracellular space] ⇌ (R)-Pantothenate [periplasm]
   Genes: ECD_00238 or ECD_00933 or ECD_01348 or ECD_02142

206. propanal transport via diffusion (extracellular to periplasm)
   Propanal [extracellular space] ⇌ Propanal [periplasm]
   Genes: ECD_00238 or ECD_00933 or ECD_01348 or ECD_02142

207. propionate transport via diffusion
   Propionate (n-C3:0) [extracellular space] ⇌ Propionate (n-C3:0) [periplasm]
   Genes: ECD_01348 or ECD_00933 or ECD_02142 or ECD_00238

208. 3-phenylpropionate transport via diffusion (extracellular to periplasm)
   Phenylpropanoate [extracellular space] ⇌ Phenylpropanoate [periplasm]
   Genes: ECD_00238 or ECD_00933 or ECD_01348 or ECD_02142

209. Phosphonate transport via diffusion (extracellular to periplasm)
   Phosphonate [extracellular space] ⇌ Phosphonate [periplasm]
   Genes: ECD_00238 or ECD_00933 or ECD_01348 or ECD_02142

210. L-Prolinylglycine transport via diffusion (extracellular to periplasm)
   L-Prolinylglycine [extracellular space] ⇌ L-Prolinylglycine [periplasm]
   Genes: ECD_00238 or ECD_00933 or ECD_01348 or ECD_02142

211. L-proline transport via diffusion (extracellular to periplasm)
   L-Proline [extracellular space] ⇌ L-Proline [periplasm]
   Genes: ECD_01348 or ECD_02142 or ECD_00238 or ECD_00933

212. psicoselysine transporter via diffusion (extracellular)
   psicoselysine [extracellular space] ⇌ psicoselysine [periplasm]
   Genes: ECD_02142 or ECD_01348 or ECD_00238 or ECD_00933

213. phospho-L-serine transport via diffusion (extracellular to periplasm)
   O-Phospho-L-serine [extracellular space] ⇌ O-Phospho-L-serine [periplasm]
   Genes: ECD_00238 or ECD_00933 or ECD_01348 or ECD_02142

214. putrescine transport via diffusion (extracellular to periplasm)
   Putrescine [extracellular space] ⇌ Putrescine [periplasm]
   Genes: ECD_00238 or ECD_00933 or ECD_01348 or ECD_02142

215. pyridoxamine transport via diffusion (extracellular)
   Pyridoxamine [extracellular space] ⇌ Pyridoxamine [periplasm]
   Genes: ECD_02142 or ECD_00933 or ECD_01348 or ECD_00238

216. pyridoxine transport via diffusion (extracellular)
   Pyridoxine [extracellular space] ⇌ Pyridoxine [periplasm]
   Genes: ECD_02142 or ECD_00933 or ECD_01348 or ECD_00238

217. pyridoxal transport via diffusion (extracellular)
   Pyridoxal [extracellular space] ⇌ Pyridoxal [periplasm]
   Genes: ECD_02142 or ECD_00933 or ECD_01348 or ECD_00238

218. pyruvate transport via diffusion (extracellular to periplasm)
   Pyruvate [extracellular space] ⇌ Pyruvate [periplasm]
   Genes: ECD_00238 or ECD_00933 or ECD_01348 or ECD_02142

219. Quinate transport via diffusion (extracellular to periplasm)
   Quinate [extracellular space] ⇌ Quinate [periplasm]
   Genes: ECD_02142 or ECD_01348 or ECD_00238 or ECD_00933

220. Ribose 5-phosphate transport via diffusion (extracellular to periplasm)
   alpha-D-Ribose 5-phosphate [extracellular space] ⇌ alpha-D-Ribose 5-phosphate [periplasm]
   Genes: ECD_00238 or ECD_00933 or ECD_01348 or ECD_02142

221. ribose transport via diffusion (extracellular to periplasm)
   D-Ribose [extracellular space] ⇌ D-Ribose [periplasm]
   Genes: ECD_00238 or ECD_00933 or ECD_01348 or ECD_02142

222. L-rhamnose transport via diffusion (extracellular to periplasm)
   L-Rhamnose [extracellular space] ⇌ L-Rhamnose [periplasm]
   Genes: ECD_02142 or ECD_00238 or ECD_00933 or ECD_01348

223. D-sorbitol transport via diffusion (extracellular to periplasm)
   D-Sorbitol [extracellular space] ⇌ D-Sorbitol [periplasm]
   Genes: ECD_00238 or ECD_00933 or ECD_01348 or ECD_02142

224. selenate transport via diffusion (extracellular to periplasm)
   Selenate [extracellular space] ⇌ Selenate [periplasm]
   Genes: ECD_01348 or ECD_00933 or ECD_02142 or ECD_00238

225. L-serine transport via diffusion (extracellular to periplasm)
   L-Serine [extracellular space] ⇌ L-Serine [periplasm]
   Genes: ECD_00238 or ECD_00933 or ECD_01348 or ECD_02142

226. shikimate transport via diffusion (extracellular to periplasm)
   Shikimate [extracellular space] ⇌ Shikimate [periplasm]
   Genes: ECD_00238 or ECD_00933 or ECD_01348 or ECD_02142

227. selenite transport via diffusion (extracellular to periplasm)
   selenite [extracellular space] ⇌ selenite [periplasm]
   Genes: ECD_01348 or ECD_00933 or ECD_02142 or ECD_00238

228. SO2 transport via diffusion (extracellular to periplasm)
   sulfur dioxide [extracellular space] ⇌ sulfur dioxide [periplasm]
   Genes: ECD_00238 or ECD_00933 or ECD_01348 or ECD_02142

229. sulfite transport via diffusion (extracellular to periplasm)
   Sulfite [extracellular space] ⇌ Sulfite [periplasm]
   Genes: ECD_00238 or ECD_00933 or ECD_01348 or ECD_02142

230. sulfate transport via diffusion (extracellular to periplasm)
   Sulfate [extracellular space] ⇌ Sulfate [periplasm]
   Genes: ECD_00238 or ECD_00933 or ECD_01348 or ECD_02142

231. spermidine transport via diffusion (extracellular to periplasm)
   Spermidine [extracellular space] ⇌ Spermidine [periplasm]
   Genes: ECD_00238 or ECD_00933 or ECD_01348 or ECD_02142

232. succinate transport via diffusion (extracellular to periplasm)
   Succinate [extracellular space] ⇌ Succinate [periplasm]
   Genes: ECD_00238 or ECD_00933 or ECD_01348 or ECD_02142

233. sucrose transport transport via diffusion (extracellular to periplasm)
   Sucrose [extracellular space] ⇌ Sucrose [periplasm]
   Genes: ECD_00238 or ECD_00933 or ECD_01348 or ECD_02142

234. sulfoaceate transport via diffusion (extracellular to periplasm)
   sulfoacetate [extracellular space] ⇌ sulfoacetate [periplasm]
   Genes: ECD_01348 or ECD_02142 or ECD_00238 or ECD_00933

235. D-tartrate transport via diffusion (extracellular to periplasm)
   D-tartrate [extracellular space] ⇌ D-tartrate [periplasm]
   Genes: ECD_01348 or ECD_02142 or ECD_00238 or ECD_00933

236. Tartrate transport via diffusion (extracellular to periplasm)
   L-tartrate [extracellular space] ⇌ L-tartrate [periplasm]
   Genes: ECD_00238 or ECD_00933 or ECD_01348 or ECD_02142

237. taurine transport via diffusion (extracellular to periplasm)
   Taurine [extracellular space] ⇌ Taurine [periplasm]
   Genes: ECD_00238 or ECD_00933 or ECD_01348 or ECD_02142

238. Thiocyanate transport via diffusion (extracellular to periplasm)
   Thiocyanate [extracellular space] ⇌ Thiocyanate [periplasm]
   Genes: ECD_00238 or ECD_00933 or ECD_01348 or ECD_02142

239. thymidine transport via diffusion (extracellular to periplasm)
   Thymidine [extracellular space] ⇌ Thymidine [periplasm]
   Genes: ECD_00238 or ECD_00933 or ECD_01348 or ECD_02142

240. Thiamine transport via diffusion (extracellular to periplasm)
   Thiamin [extracellular space] ⇌ Thiamin [periplasm]
   Genes: ECD_00238 or ECD_00933 or ECD_01348 or ECD_02142

241. phospho-L-threonine transport via diffusion (extracellular to periplasm)
   L-Threonine O-3-phosphate [extracellular space] ⇌ L-Threonine O-3-phosphate [periplasm]
   Genes: ECD_00238 or ECD_00933 or ECD_01348 or ECD_02142

242. L-threonine transport via diffusion (extracellular to periplasm)
   L-Threonine [extracellular space] ⇌ L-Threonine [periplasm]
   Genes: ECD_00238 or ECD_00933 or ECD_01348 or ECD_02142

243. thymine transport via diffusion (extracellular to periplasm)
   Thymine [extracellular space] ⇌ Thymine [periplasm]
   Genes: ECD_00933 or ECD_01348 or ECD_02142 or ECD_00238

244. Trimethylamine N-oxide transport via diffusion (extracellular to periplasm)
   Trimethylamine N-oxide [extracellular space] ⇌ Trimethylamine N-oxide [periplasm]
   Genes: ECD_00238 or ECD_00933 or ECD_01348 or ECD_02142

245. Trimethylamine transport via diffusion (extracellular to periplasm)
   trimethylamine [extracellular space] ⇌ trimethylamine [periplasm]
   Genes: ECD_00238 or ECD_00933 or ECD_01348 or ECD_02142

246. trehalose transport via diffusion (extracellular to periplasm)
   Trehalose [extracellular space] ⇌ Trehalose [periplasm]
   Genes: ECD_00238 or ECD_00933 or ECD_01348 or ECD_02142

247. L-tryptophan transport via diffusion (extracellular to periplasm)
   L-Tryptophan [extracellular space] ⇌ L-Tryptophan [periplasm]
   Genes: ECD_00238 or ECD_00933 or ECD_01348 or ECD_02142

248. thiosulfate transport via diffusion (extracellular to periplasm)
   Thiosulfate [extracellular space] ⇌ Thiosulfate [periplasm]
   Genes: ECD_00238 or ECD_00933 or ECD_01348 or ECD_02142

249. Tetracycline transport via diffusion (extracellular to periplasm)
   tetracycline [extracellular space] ⇌ tetracycline [periplasm]
   Genes: ECD_01348 or ECD_02142 or ECD_00933 or ECD_00238

250. tungstate transport via diffusion (extracellular to periplasm)
   tungstate [extracellular space] ⇌ tungstate [periplasm]
   Genes: ECD_02142 or ECD_01348 or ECD_00238 or ECD_00933

251. tyramine transport via diffusion (extracellular to periplasm)
   Tyramine [extracellular space] ⇌ Tyramine [periplasm]
   Genes: ECD_00238 or ECD_00933 or ECD_01348 or ECD_02142

252. phopho-L-tyrosine transport via diffusion (extracellular to periplasm)
   Phosphotyrosine [extracellular space] ⇌ Phosphotyrosine [periplasm]
   Genes: ECD_02142 or ECD_00238 or ECD_00933 or ECD_01348

253. L-tyrosine transport via diffusion (extracellular to periplasm)
   L-Tyrosine [extracellular space] ⇌ L-Tyrosine [periplasm]
   Genes: ECD_00238 or ECD_00933 or ECD_01348 or ECD_02142

254. UDP-N-acetyl-D-glucosamine transport via diffusion (extracellular to periplasm)
   UDP-N-acetyl-D-glucosamine [extracellular space] ⇌ UDP-N-acetyl-D-glucosamine [periplasm]
   Genes: ECD_00238 or ECD_00933 or ECD_01348 or ECD_02142

255. UDP-N-acetyl-D-galactosamine transport via diffusion (extracellular to periplasm)
   UDP-N-acetyl-D-galactosamine [extracellular space] ⇌ UDP-N-acetyl-D-galactosamine [periplasm]
   Genes: ECD_00238 or ECD_00933 or ECD_01348 or ECD_02142

256. UDPgalactose transport via diffusion (extracellular to periplasm)
   UDPgalactose [extracellular space] ⇌ UDPgalactose [periplasm]
   Genes: ECD_00238 or ECD_00933 or ECD_01348 or ECD_02142

257. UDP-D-glucuronate transport via diffusion (extracellular to periplasm)
   UDP-D-glucuronate [extracellular space] ⇌ UDP-D-glucuronate [periplasm]
   Genes: ECD_00238 or ECD_00933 or ECD_01348 or ECD_02142

258. UDPglucose transport via diffusion (extracellular to periplasm)
   UDPglucose [extracellular space] ⇌ UDPglucose [periplasm]
   Genes: ECD_00238 or ECD_00933 or ECD_01348 or ECD_02142

259. UMP transport via diffusion (extracellular to periplasm)
   UMP [extracellular space] ⇌ UMP [periplasm]
   Genes: ECD_00933 or ECD_01348 or ECD_02142 or ECD_00238

260. uracil transport via diffusion (extracellular to periplasm)
   Uracil [extracellular space] ⇌ Uracil [periplasm]
   Genes: ECD_00238 or ECD_00933 or ECD_01348 or ECD_02142

261. Urea transport via diffusion (extracellular to periplasm)
   Urea [extracellular space] ⇌ Urea [periplasm]
   Genes: ECD_00238 or ECD_00933 or ECD_01348 or ECD_02142

262. L-valine transport via diffusion (extracellular to periplasm)
   L-Valine [extracellular space] ⇌ L-Valine [periplasm]
   Genes: ECD_00238 or ECD_00933 or ECD_01348 or ECD_02142

263. xanthine transport via diffusion (extracellular to periplasm)
   Xanthine [extracellular space] ⇌ Xanthine [periplasm]
   Genes: ECD_00238 or ECD_00933 or ECD_01348 or ECD_02142

264. XMP transport via diffusion (extracellular to periplasm)
   Xanthosine 5'-phosphate [extracellular space] ⇌ Xanthosine 5'-phosphate [periplasm]
   Genes: ECD_00238 or ECD_00933 or ECD_01348 or ECD_02142

265. xanthosine transport via diffusion (extracellular to periplasm)
   Xanthosine [extracellular space] ⇌ Xanthosine [periplasm]
   Genes: ECD_00238 or ECD_00933 or ECD_01348 or ECD_02142

266. L-xylulose transport via diffusion (extracellular to periplasm)
   L-Xylulose [extracellular space] ⇌ L-Xylulose [periplasm]
   Genes: ECD_00238 or ECD_00933 or ECD_01348 or ECD_02142

267. D-xylose transport via diffusion (extracellular to periplasm)
   D-Xylose [extracellular space] ⇌ D-Xylose [periplasm]
   Genes: ECD_00238 or ECD_00933 or ECD_01348 or ECD_02142

268. zinc (Zn+2) transport via diffusion (extracellular to periplasm)
   Zinc [extracellular space] ⇌ Zinc [periplasm]
   Genes: ECD_00238 or ECD_00933 or ECD_01348 or ECD_02142

269. 3 Phospho D glycerate transport via diffusion extracellular to periplasm
   3-Phospho-D-glycerate [extracellular space] ⇌ 3-Phospho-D-glycerate [periplasm]
   Genes: ECD_00238 or ECD_01348 or ECD_02142

270. citrate transport via diffusion extracellular to periplasm
   Isocitrate [extracellular space] ⇌ Isocitrate [periplasm]
   Genes: ECD_00238 or ECD_01348 or ECD_02142

271. L cystine transport via diffusion extracellular to periplasm
   L-Cystine [extracellular space] ⇌ L-Cystine [periplasm]
   Genes: ECD_00238 or ECD_01348 or ECD_02142

272. Oxaloacetate transport via diffusion extracellular to periplasm, EC 5.3.2.2
   Oxaloacetate [extracellular space] ⇌ Oxaloacetate [periplasm]
   Genes: ECD_01348 or ECD_00238 or ECD_02142

273. Tetrathionate transport via diffusion extracellular to periplasm
   Tetrathionate [extracellular space] ⇌ Tetrathionate [periplasm]
   Genes: ECD_00238 or ECD_01348 or ECD_02142

274. Salmochelin SX via diffusion extracellular to periplasm
   Salmochelin-SX [extracellular space] ⇌ Salmochelin-SX [periplasm]
   Genes: ECD_00238 or ECD_01348 or ECD_02142

275. cisaconitat transport via diffusion extracellular to periplasm
   cis-Aconitate [extracellular space] ⇌ cis-Aconitate [periplasm]
   Genes: ECD_00238 or ECD_01348 or ECD_02142

276. Aminoimidazole riboside transport via diffusion extracellular to periplasm
   Aminoimidazole-riboside [extracellular space] ⇌ Aminoimidazole-riboside [periplasm]
   Genes: ECD_00238 or ECD_01348 or ECD_02142

277. deoxyribose transport via diffusion extracellular to periplasm
   2-Deoxy-D-ribose [extracellular space] ⇌ 2-Deoxy-D-ribose [periplasm]
   Genes: ECD_00238 or ECD_01348 or ECD_02142

278. AEP transport via diffusion extracellular to periplasm
   2-Aminoethylphosphonate [extracellular space] ⇌ 2-Aminoethylphosphonate [periplasm]
   Genes: ECD_00238 or ECD_01348 or ECD_02142

279. D Tagatose transport via diffusion extracellular to periplasm
   D-Tagatose [extracellular space] ⇌ D-Tagatose [periplasm]
   Genes: ECD_00238 or ECD_01348 or ECD_02142

280. D Glycerate 2 phosphate transport via diffusion extracellular to periplasm
   D-Glycerate-2-phosphate [extracellular space] ⇌ D-Glycerate-2-phosphate [periplasm]
   Genes: ECD_00238 or ECD_01348 or ECD_02142

281. Formamide transport via diffusion extracellular to periplasm
   Formamide [extracellular space] ⇌ Formamide [periplasm]
   Genes: ECD_00238 or ECD_01348 or ECD_02142

282. cellobiose transport transport via diffusion extracellular to periplasm
   cellobiose [extracellular space] ⇌ Cellobiose [periplasm]
   Genes: ECD_00238 or ECD_00933 or ECD_01348 or ECD_02142

283. raffinose transport transport via diffusion extracellular to periplasm
   Raffinose [extracellular space] ⇌ Raffinose [periplasm]
   Genes: ECD_00238 or ECD_00933 or ECD_01348 or ECD_02142

284. 3 hydroxyphenylacetic acid transport via diffusion extracellular to periplasm
   3 Hydroxyphenylacetic acid [extracellular space] ⇌ 3 Hydroxyphenylacetic acid [periplasm]
   Genes: ECD_00238 or ECD_00933 or ECD_01348 or ECD_02142

285. D Galactosamine transport transport via diffusion extracellular to periplasm
   D Galactosamine [extracellular space] ⇌ D Galactosamine [periplasm]
   Genes: ECD_00238 or ECD_00933 or ECD_01348 or ECD_02142

286. Salicin transport transport via diffusion extracellular to periplasm
   Salicin [extracellular space] ⇌ Salicin [periplasm]
   Genes: ECD_00238 or ECD_00933 or ECD_01348 or ECD_02142

287. D-arabinose transport via diffusion (extracellular to periplasm)
   D-Arabinose [extracellular space] ⇌ D-Arabinose [periplasm]
   Genes: ECD_00238 or ECD_00933 or ECD_01348 or ECD_02142